Nitrogen metabolism in Escherichia coli KTE64
Subsystem of AGORA2 Escherichia coli KTE64, a genome-scale metabolic model of Escherichia coli KTE64, version 2.01. It holds 7 reactions and 6 genes.

reaction | equation | compartment | EC | gene rule | PMID
carbamate hydro-lyase | Cyanate + Water → Carbamate | cytosol | 4.2.1.104 | A1U1_RS23185 or WP_000616241.1 | -
carbamate hydro-lyase | Carbamate + 2 proton ⇌ Carbon dioxide + Ammonium | cytosol | 4.2.1.104 | A1U1_RS23185 or WP_000616241.1 | -
Cyanate C-N-lyase | Cyanate + proton + Bicarbonate ⇌ Carbamate + Carbon dioxide | cytosol | - | WP_000616241.1 or A1U1_RS23185 | -
NADH:hydroxylamine oxidoreductase | Water + Nicotinamide adenine dinucleotide + Ammonium ⇌ 2 proton + Hydroxylamine + Nicotinamide adenine dinucleotide - reduced | cytosol | - | A1U1_RS20510 or WP_000458809.1 | -
nitric oxide dioxygenase | Nicotinamide adenine dinucleotide - reduced + 2 Nitric oxide + 2 O2 → proton + Nicotinamide adenine dinucleotide + 2 Nitrate | cytosol | 1.14.12.17 | 1182671.3.2739_88.peg | -
nitric oxide dioxygenase | Nicotinamide adenine dinucleotide phosphate - reduced + 2 Nitric oxide + 2 O2 → proton + Nicotinamide adenine dinucleotide phosphate + 2 Nitrate | cytosol | 1.14.12.17 | 1182671.3.2739_88.peg | -
Ureidoglycolate hydrolase | Water + 2 proton + (-)-Ureidoglycolate → Carbon dioxide + glyoxylate + 2 Ammonium | cytosol | 3.5.3.19 | A1U1_RS22445 | -

Genes: A1U1_RS23185, WP_000616241.1, A1U1_RS20510, WP_000458809.1, 1182671.3.2739_88.peg, A1U1_RS22445